Reactions with no subsystem in Helicobacter pylori J99 (part 2 of 3)
Subsystem of Helicobacter pylori J99 SEED model (ModelSEED/ProjectNotebooks), a genome-scale metabolic model of Helicobacter pylori J99. It holds 429 reactions and 235 genes.

reaction | equation | compartment | EC | gene rule | PMID
rxn05449: 12-methyl-trans-tridec-2-enoyl-ACP:NAD+ oxidoreductase (A-specific) | NADH + H+ + 12-methyl-trans-tridec-2-enoyl-ACP → NAD + 12-methyl-tridecanoyl-ACP | cytosol | 1.3.1.0 | peg.180 | -
rxn05429: 12-methyl-tridecanoyl-ACP:malonyl-[acyl-carrier-protein] C-acyltransferase (decarboxylating) | H+ + Malonyl-acyl-carrierprotein- + 12-methyl-tridecanoyl-ACP → CO2 + ACP + 14-methyl-3-oxo-pentadecanoyl-ACP | cytosol | 2.3.1.0 | peg.187 and peg.501 | -
rxn05430: 14-methyl-3-oxo-pentadecanoyl-ACP:NADP+ oxidoreductase | NADPH + H+ + 14-methyl-3-oxo-pentadecanoyl-ACP ⇌ NADP + 14-methyl-3-hydroxy-pentadecanoyl-ACP | cytosol | 1.1.1.0 | (peg.406) or (peg.504) | -
rxn05431: 14-methyl-3-hydroxy-pentadecanoyl-ACP hydro-lyase | 14-methyl-3-hydroxy-pentadecanoyl-ACP ⇌ H2O + 14-methyl-trans-pentadec-2-enoyl-ACP | cytosol | 4.2.1.0 | peg.1286 | -
rxn05450: 14-methyl-trans-pentadec-2-enoyl-ACP:NAD+ oxidoreductase (A-specific) | NADH + H+ + 14-methyl-trans-pentadec-2-enoyl-ACP → NAD + 14-methyl-pentadecanoyl-ACP | cytosol | 1.3.1.0 | peg.180 | -
rxn08546: glycerol-3-phosphate acyltransferase (C12:0) | Glycerol-3-phosphate + Dodecanoyl-ACP → ACP + 1-dodecanoyl-sn-glycerol 3-phosphate | cytosol | 2.3.1.15 | peg.1398 and peg.186 | -
rxn02222: Indole-3-acetamide amidohydrolase | H2O + Indole-3-acetamide → NH3 + Indoleacetate | cytosol | 3.5.1.4 | peg.278 | -
rxn05536: Dipeptide transport via ABC system (met-ala) | H2O [cytosol] + ATP [cytosol] + met-L-ala-L [extracellular] → ADP [cytosol] + Phosphate [cytosol] + H+ [cytosol] + met-L-ala-L [cytosol] | several | 3.A.1.5.- | peg.1496 and peg.1497 and peg.282 and peg.283 and peg.284 and peg.285 | -
rxn12636: aminopeptidase | H2O + H+ + met-L-ala-L ⇌ L-Alanine + L-Methionine | cytosol | - | (peg.1215) or (peg.513) | -
rxn12644: aminopeptidase | H2O + ala-L-Thr-L ⇌ L-Alanine + L-Threonine | cytosol | 3.4.11.2 | (peg.1215) or (peg.513) | -
rxn12643: aminopeptidase | H2O + Ala-Leu ⇌ L-Alanine + L-Leucine | cytosol | 3.4.11.2 | (peg.1215) or (peg.513) | -
rxn05296: Protein synthesis (B. subtilis) | 0.4928 L-Glutamate + 0.7723 Glycine + 0.5051 L-Alanine + 0.6114 L-Lysine + 0.2801 L-Aspartate + 0.3653 L-Arginine + 0.4928 L-Glutamine + 0.4091 L-Serine + 0.2145 L-Methionine + 0.1028 L-Tryptophan + 0.3329 L-Phenylalanine + 0.2097 L-Tyrosine + 0.1073 L-Cysteine + 0.6555 L-Leucine + 0.1546 L-Histidine + 0.3041 L-Proline + 0.2801 L-Asparagine + 0.5807 L-Valine + 0.3526 L-Threonine + 0.5107 L-Isoleucine ⇌ Protein | cytosol | - | peg.1064 and peg.1069 and peg.1073 and peg.1075 and peg.1110 and peg.1114 and peg.1115 and peg.1117 and peg.1118 and peg.1119 and peg.112 and peg.1123 and peg.114 and peg.115 and peg.1158 and peg.1161 and peg.1163 and peg.1170 and peg.1208 and peg.1210 and peg.1211 and peg.1212 and peg.1213 and peg.1217 and peg.1218 and peg.1219 and peg.1220 and peg.1221 and peg.1222 and peg.1223 and peg.1224 and peg.1225 and peg.1226 and peg.1227 and peg.1228 and peg.1229 and peg.1230 and peg.1231 and peg.1232 and peg.1233 and peg.1234 and peg.1235 and peg.1236 and peg.1313 and peg.1336 and peg.1369 and peg.1441 and peg.1448 and peg.169 and peg.185 and peg.222 and peg.280 and peg.281 and peg.300 and peg.381 and peg.424 and peg.439 and peg.459 and peg.494 and peg.505 and peg.556 and peg.599 and peg.661 and peg.707 and peg.71 and peg.76 and peg.765 and peg.77 and peg.814 and peg.890 and peg.902 and peg.905 and peg.962 and peg.973 and peg.974 | -
rxn12642: aminopeptidase | H2O + Ala-His ⇌ L-Alanine + L-Histidine | cytosol | 3.4.11.2 | (peg.1215) or (peg.513) | -
rxn12639: aminopeptidase | H2O + Ala-Gln ⇌ L-Alanine + L-Glutamine | cytosol | 3.4.11.2 | (peg.1215) or (peg.513) | -
rxn12641: aminopeptidase | H2O + L-alanylglycine ⇌ Glycine + L-Alanine | cytosol | 3.4.13.18 | (peg.1215) or (peg.513) | -
rxn12847: Gly-Try aminopeptidase | H2O + Gly-Tyr ⇌ Glycine + L-Tyrosine | cytosol | 3.4.11.2 | (peg.1215) or (peg.513) | -
rxn12846: Gly-Phe aminopeptidase | H2O + Gly-Phe ⇌ Glycine + L-Phenylalanine | cytosol | 3.4.11.2 | (peg.1215) or (peg.513) | -
rxn12637: aminopeptidase | H2O + gly-asp-L ⇌ Glycine + L-Aspartate | cytosol | 3.4.11.2 | (peg.1215) or (peg.513) | -
rxn12845: Gly-Leu aminopeptidase | H2O + Gly-Leu ⇌ Glycine + L-Leucine | cytosol | 3.4.11.2 | (peg.1215) or (peg.513) | -
rxn12635: aminopeptidase | H2O + Gly-Met ⇌ Glycine + L-Methionine | cytosol | 3.4.11.2 | (peg.1215) or (peg.513) | -
rxn12844: Gly-Cys aminopeptidase | H2O + Gly-Cys ⇌ Glycine + L-Cysteine | cytosol | 3.4.11.2 | (peg.1215) or (peg.513) | -
rxn12634: aminopeptidase | H2O + gly-glu-L ⇌ L-Glutamate + Glycine | cytosol | - | (peg.1215) or (peg.513) | -
rxn05298: GLUt4i | L-Glutamate [extracellular] + Na+ [extracellular] ⇌ L-Glutamate [cytosol] + Na+ [cytosol] | several | - | peg.1395 | -
rxn02792: (5-Glutamyl)-peptide:amino-acid 5-glutamyltransferase | L-Glutamate + H+ + L-3-Cyanoalanine → H2O + CO2 + gamma-Glutamyl-3-aminopropiononitrile | cytosol | 2.3.2.2 | peg.1041 | -
rxn00350: glutathione hydralase (periplasmic) | H2O + GSH ⇌ L-Glutamate + Cys-Gly | cytosol | 2.3.2.2 | peg.1041 | -
rxn02791: (5-Glutamyl)-peptide:amino-acid 5-glutamyltransferase | L-Glutamate + L-3-Cyanoalanine ⇌ H2O + gamma-Glutamyl-beta-cyanoalanine | cytosol | 2.3.2.2 | peg.1041 | -
rxn12640: aminopeptidase | H2O + ala-L-glu-L ⇌ L-Glutamate + L-Alanine | cytosol | - | (peg.1215) or (peg.513) | -
rxn01210: 10-Formyltetrahydrofolate:L-glutamate ligase (ADP-forming) | ATP + L-Glutamate + 10-Formyltetrahydrofolate → ADP + Phosphate + H+ + 10-Formyl-THF-L-glutamate | cytosol | 6.3.2.12 | peg.1450 | -
rxn00467: L-Ornithine:2-oxo-acid aminotransferase | 2-Oxoglutarate + Ornithine ⇌ L-Glutamate + L-Glutamate5-semialdehyde | cytosol | 2.6.1.13 | GAP FILLING | -
rxn02374: L-glutamate 5-semialdehyde dehydratase (spontaneous) | L-Glutamate5-semialdehyde → H2O + H+ + 1-Pyrroline-5-carboxylate | cytosol | - | none (spontaneous) | -
rxn12633: aminopeptidase | H2O + ala-L-asp-L ⇌ L-Alanine + L-Aspartate | cytosol | 3.4.11.2 | (peg.1215) or (peg.513) | -
rxn02286: UDP-N-acetylmuramate:L-alanine ligase (ADP-forming) | ATP + L-Alanine + UDP-MurNAc → ADP + Phosphate + H+ + UDP-N-acetylmuramoyl-L-alanine | cytosol | 6.3.2.8 | peg.563 | -
rxn02008: UDP-N-acetylmuramoyl-L-alanine:D-glutamate ligase(ADP-forming) | ATP + D-Glutamate + UDP-N-acetylmuramoyl-L-alanine → ADP + Phosphate + H+ + UDP-N-acetylmuramoyl-L-alanyl-D-glutamate | cytosol | 6.3.2.9 | peg.442 | -
rxn05217: Aspartate-H+ symport | L-Aspartate [extracellular] + H+ [extracellular] ⇌ L-Aspartate [cytosol] + H+ [cytosol] | several | - | peg.656 | -
rxn01018: Carbamoyl-phosphate:L-aspartate carbamoyltransferase | L-Aspartate + Carbamoylphosphate → Phosphate + 2 H+ + N-Carbamoyl-L-aspartate | cytosol | 2.1.3.2 | peg.338 | -
rxn01465: (S)-Dihydroorotate amidohydrolase | H2O + S-Dihydroorotate ⇌ H+ + N-Carbamoyl-L-aspartate | cytosol | 3.5.2.3 | peg.524 | -
rxn00338: L-aspartate oxidase | O2 + L-Aspartate → H2O2 + H+ + Iminoaspartate | cytosol | 1.4.3.16 | GAP FILLING | -
rxn00650: membrane alanyl aminopeptidase | H2O + Cys-Gly ⇌ Glycine + L-Cysteine | cytosol | 3.4.11.2 | (peg.1215) or (peg.513) | -
rxn12646: aminopeptidase | H2O + Gly-Gln ⇌ Glycine + L-Glutamine | cytosol | 3.4.13.18 | (peg.1215) or (peg.513) | -
rxn12645: aminopeptidase | H2O + gly-asn-L ⇌ Glycine + L-Asparagine | cytosol | 3.4.11.2 | (peg.1215) or (peg.513) | -
rxn05508: L-asparagine transport in via proton symport | H+ [extracellular] + L-Asparagine [extracellular] ⇌ H+ [cytosol] + L-Asparagine [cytosol] | several | - | peg.656 | -
rxn00414: Carbon-dioxide:L-glutamine amido-ligase (ADP-forming, | H2O + 2 ATP + L-Glutamine + H2CO3 → 2 ADP + Phosphate + L-Glutamate + H+ + Carbamoylphosphate | cytosol | 6.3.5.5 | peg.1154 and peg.849 | -
rxn05144 | L-Glutamine + Glyceraldehyde3-phosphate + D-Ribulose5-phosphate → 3 H2O + Phosphate + Pyridoxal phosphate + L-Glutamate + 2 H+ | cytosol | - | GAP FILLING | -
rxn09310: thiazole phosphate synthesis | ATP + L-Tyrosine + L-Cysteine + 1-deoxy-D-xylulose5-phosphate → H2O + CO2 + PPi + AMP + L-Alanine + 4-Methyl-5--2-phosphoethyl-thiazole + 4-Hydroxy-benzylalcohol | cytosol | - | peg.205 | -
rxn00693: 5-Methyltetrahydrofolate:L-homocysteine S-methyltransferase | Homocysteine + 5-Methyltetrahydrofolate ⇌ L-Methionine + Tetrahydrofolate | cytosol | 2.1.1.13 | GAP FILLING | -
rxn00690: Formate:tetrahydrofolate ligase (ADP-forming) | ATP + Formate + Tetrahydrofolate ⇌ ADP + Phosphate + 10-Formyltetrahydrofolate | cytosol | 3.5.4.9 | GAP FILLING | -
rxn05243: Branched chain amino acid:H+ symporter (Leucine) | H+ [extracellular] + L-Leucine [extracellular] ⇌ H+ [cytosol] + L-Leucine [cytosol] | several | - | peg.1246 | -
rxn05174: Nickel-ABC transport | H2O [cytosol] + ATP [cytosol] + Ni2+ [extracellular] → ADP [cytosol] + Phosphate [cytosol] + H+ [cytosol] + Ni2+ [cytosol] | several | 3.6.3.24, 7.2.2.i | peg.345 | -
rxn05537: Dipeptide transport via ABC system (gly-asp) | H2O [cytosol] + ATP [cytosol] + gly-asp-L [extracellular] → ADP [cytosol] + Phosphate [cytosol] + H+ [cytosol] + gly-asp-L [cytosol] | several | 3.6.3.23 | peg.1496 and peg.1497 and peg.282 and peg.283 and peg.284 and peg.285 | -
rxn01870: D-Fructose 1-phosphate D-glyceraldehyde-3-phosphate-lyase | D-fructose-1-phosphate ⇌ Glycerone-phosphate + D-Glyceraldehyde | cytosol | 4.1.2.13 | peg.161 | -
rxn10310: isoheptadecanoyl-lipoteichoic acid synthesis (n=24), linked, N-acetylglucosamine substituted | 24 UDP-N-acetylglucosamine + Isoheptadecanoyllipoteichoic acid (n=24), linked, unsubstituted ⇌ 24 UDP + Isoheptadecanoyllipoteichoic acid (n=24), linked, N-acetyl-D-glucosamine | cytosol | 2.7.8.- | peg.1484 | -
rxn05544: Dipeptide transport via ABC system (ala-leu) | H2O [cytosol] + ATP [cytosol] + Ala-Leu [extracellular] → ADP [cytosol] + Phosphate [cytosol] + H+ [cytosol] + Ala-Leu [cytosol] | several | 3.6.3.23, 3.A.1.5.- | peg.1496 and peg.1497 and peg.282 and peg.283 and peg.284 and peg.285 | -
rxn08291: D-Amino acid dehydrogenase | H2O + FAD + D-Alanine ⇌ NH3 + Pyruvate + FADH2 | cytosol | 1.4.99.1 | peg.874 | -
rxn05651: sulfate transport in via proton symport | Sulfate [extracellular] + H+ [extracellular] ⇌ Sulfate [cytosol] + H+ [cytosol] | several | 2.A.53.-.- | peg.212 | -
rxn00303: ATP:GTP 3'-pyrophosphotransferase | ATP + GTP ⇌ AMP + Guanosine 5'-triphosphate,3'-diphosphate | cytosol | 2.7.6.5 | peg.708 | -
rxn05616: magnesium transport in/out via permease (no H+) | Mg [extracellular] → Mg [cytosol] | several | 1.A.35.-.- | peg.1259 | -
rxn02186: 2,3-Dihydroxy-3-methylbutanoate:NADP+ oxidoreductase (isomerizing) | NADPH + H+ + ALCTT ⇌ NADP + 2,3-Dihydroxy-isovalerate | cytosol | 1.1.1.86 | peg.310 | -
rxn12848: Gly-Cys ABC transporters | H2O [cytosol] + ATP [cytosol] + Gly-Cys [extracellular] → ADP [cytosol] + Phosphate [cytosol] + Gly-Cys [cytosol] | several | 3.A.1.5.- | peg.1496 and peg.1497 and peg.282 and peg.283 and peg.284 and peg.285 | -
rxn08551: glycerol-3-phosphate acyltransferase (C18:0) | Glycerol-3-phosphate + Octadecanoyl-ACP → ACP + 1-octadecanoyl-sn-glycerol 3-phosphate | cytosol | 2.3.1.15 | peg.1398 and peg.186 | -
rxn05614: L-methionine R-oxide transport via ABC system | H2O [cytosol] + ATP [cytosol] + L-methionine R-oxide [extracellular] → ADP [cytosol] + Phosphate [cytosol] + H+ [cytosol] + L-methionine R-oxide [cytosol] | several | - | peg.1468 and peg.1480 and peg.1481 | -
rxn05602: L-lactate reversible transport via proton symport | H+ [extracellular] + L-Lactate [extracellular] ⇌ H+ [cytosol] + L-Lactate [cytosol] | several | - | peg.127 and peg.128 | -
rxn05557: iron (III) dicitrate transport via ABC system | H2O [cytosol] + ATP [cytosol] + 2 Citrate [extracellular] + fe3 [extracellular] → ADP [cytosol] + Phosphate [cytosol] + H+ [cytosol] + 2 Citrate [cytosol] + fe3 [cytosol] | several | - | (peg.1422) or (peg.622) or (peg.739) | -
rxn00056: Fe(II):oxygen oxidoreductase | O2 + 4 H+ + 4 Fe2+ ⇌ 2 H2O + 4 fe3 | cytosol | 1.16.3.1 | peg.227 | -
rxn08547: glycerol-3-phosphate acyltransferase (C14:0) | Glycerol-3-phosphate + Myristoyl-ACP → ACP + 1-tetradecanoyl-sn-glycerol 3-phosphate | cytosol | 2.3.1.15 | peg.1398 and peg.186 | -
rxn03406: Undecaprenyl-diphospho-N-acetylmuramoyl-(N-acetylglucosamine)- | ATP + NH3 + Undecaprenyl-diphospho-N-acetylmuramoyl-(N-acetylglucosamine)-L-alanyl-D-glutamyl-L-lysyl-D-alanyl-D-alanine → ADP + Phosphate + H+ + Undecaprenyl-diphospho-N-acetylmuramoyl-(N-acetylglucosamine)-L-alanyl-D-glutaminyl-L-lysyl-D-alanyl-D-alanine | cytosol | 6.3.1.2 | peg.457 | -
rxn05207: Na+/malate symporter | L-Malate [extracellular] + Na+ [extracellular] ⇌ L-Malate [cytosol] + Na+ [cytosol] | several | - | peg.130 | -
rxn08900: Malate dehydrogenase (ubiquinone 8 as acceptor) | L-Malate + Ubiquinone-8 ⇌ Oxaloacetate + Ubiquinol-8 | cytosol | 1.1.99.16 | peg.79 | -
rxn08901: Malate dehydrogenase (menaquinone 8 as acceptor) | L-Malate + Menaquinone 8 → Oxaloacetate + Menaquinol 8 | cytosol | 1.1.99.16 | peg.79 | -
rxn08527: fumarate reductase | Fumarate + Menaquinol 8 ⇌ Succinate + Menaquinone 8 | cytosol | 1.3.99.1 | peg.176 and peg.177 | -
rxn05654: succinate transporter in/out via proton symport | Succinate [extracellular] + H+ [extracellular] ⇌ Succinate [cytosol] + H+ [cytosol] | several | 2.A.56.-.- | peg.656 | -
rxn08528: fumarate reductase | Fumarate + 2-Demethylmenaquinol 8 ⇌ Succinate + 2-Demethylmenaquinone 8 | cytosol | 1.3.99.1 | peg.176 and peg.177 | -
rxn09272: succinate dehydrogenase (irreversible) | Succinate + Ubiquinone-8 ⇌ Fumarate + Ubiquinol-8 | cytosol | 1.3.99.1 | peg.176 and peg.177 | -
rxn05561: fumarate transport in/out via proton symport | H+ [extracellular] + Fumarate [extracellular] ⇌ H+ [cytosol] + Fumarate [cytosol] | several | 2.A.56.-.- | peg.656 | -
rxn00336: Isocitrate glyoxylate-lyase | Isocitrate ⇌ Succinate + Glyoxalate | cytosol | 4.1.3.1 | GAP FILLING | -
rxn10094: S-adenosylmethione:2-demethylmenaquinone methyltransferase | S-Adenosyl-L-methionine + 2-Demethylmenaquinone 8 → S-Adenosyl-homocysteine + H+ + Menaquinone 8 | cytosol | - | peg.1372 | -
rxn03395: 2-octaprenyl-6-hydroxyphenol methylase | S-Adenosyl-L-methionine + 2-Octaprenyl-6-hydroxyphenol ⇌ S-Adenosyl-homocysteine + H+ + 2-Octaprenyl-6-methoxyphenol | cytosol | 2.1.1.64 | INITIAL GAP FILLING | -
rxn00143: S-Adenosyl-L-homocysteine homocysteinylribohydrolase | H2O + S-Adenosyl-homocysteine ⇌ Adenine + S-Ribosylhomocysteine | cytosol | 3.2.2.9 | GAP FILLING | -
rxn11946: 3-demethylubiquinone-9 3-o-methyltransferase | S-Adenosyl-L-methionine + 2-Octaprenyl-3-methyl-5-hydroxy-6-methoxy-1,4-benzoquinone ⇌ S-Adenosyl-homocysteine + Ubiquinone-8 | cytosol | 2.1.1.64 | GAP FILLING | -
rxn12224: 2-octaprenyl-6-methoxyphenol hydroxylase | O2 + 2-Octaprenyl-6-methoxyphenol → H2O + 2-Octaprenyl-6-methoxy-1,4-benzoquinone | cytosol | - | GAP FILLING | -
rxn08336: dihydroorotic acid (menaquinone-8) | S-Dihydroorotate + Menaquinone 8 → Orotate + Menaquinol 8 | cytosol | 1.3.3.1 | peg.409 | -
rxn01362: Orotidine-5'-phosphate:pyrophosphate phosphoribosyltransferase | PRPP + Orotate → PPi + Orotidylic acid | cytosol | 2.4.2.10 | peg.1174 | -
rxn00710: Orotidine-5'-phosphate carboxy-lyase | H+ + Orotidylic acid → CO2 + UMP | cytosol | 4.1.1.23 | peg.5 | -
rxn10806: cytochrome oxidase bd (menaquinol-8: 2 protons) | 0.5 O2 [cytosol] + 2 H+ [cytosol] + Menaquinol 8 [cytosol] → H2O [cytosol] + 2 H+ [extracellular] + Menaquinone 8 [cytosol] | several | - | peg.1455 and peg.1456 | -
rxn05605: L-malate transport in via proton symport | H+ [extracellular] + L-Malate [extracellular] ⇌ H+ [cytosol] + L-Malate [cytosol] | several | 2.A.56.-.- | (peg.130) or (peg.656) | -
rxn03483: 2',3'-Cyclic GMP 3'-nucleotidohydrolase | H2O + 2',3'-Cyclic GMP → Gp | cytosol | 3.1.4.16 | peg.95 | -
rxn05542: Dipeptide transport via ABC system (ala-gly) | H2O [cytosol] + ATP [cytosol] + L-alanylglycine [extracellular] → ADP [cytosol] + Phosphate [cytosol] + H+ [cytosol] + L-alanylglycine [cytosol] | several | 3.6.3.23, 3.A.1.5.- | peg.1496 and peg.1497 and peg.282 and peg.283 and peg.284 and peg.285 | -
rxn08180: Biotin synthase | S-Adenosyl-L-methionine + S + Dethiobiotin → L-Methionine + H+ + BIOT + 5'-Deoxyadenosine | cytosol | 2.8.1.6 | peg.1294 | -
rxn10042: ATP synthase (four protons for one ATP) | ADP [cytosol] + Phosphate [cytosol] + 4 H+ [extracellular] ⇌ H2O [cytosol] + ATP [cytosol] + 3 H+ [cytosol] | several | 3.6.3.14 | peg.1054 and peg.1055 and peg.1056 and peg.1057 and peg.1058 and peg.1059 and peg.1131 and peg.763 | -
rxn00322: L-Lysine carboxy-lyase | L-Lysine + H+ → CO2 + Cadaverine | cytosol | 4.1.1.18 | peg.957 | -
rxn08297: diacylglycerol kinase (n-C16:0) | ATP + 1,2-Diacyl-sn-glycerol dihexadecanoyl ⇌ ADP + 1,2-dihexadecanoyl-sn-glycerol 3-phosphate | cytosol | 2.7.1.107 | peg.636 | -
rxn08309: CDP-diacylglycerol synthetase (n-C16:0) | CTP + 1,2-dihexadecanoyl-sn-glycerol 3-phosphate ⇌ PPi + CDP-1,2-dihexadecanoylglycerol | cytosol | 2.7.7.41 | peg.200 | -
rxn09208: Phosphatidylserine syntase (n-C16:0) | L-Serine + CDP-1,2-dihexadecanoylglycerol → CMP + H+ + phosphatidylserine dihexadecanoyl | cytosol | 2.7.8.8 | peg.351 | -
rxn08202: CDP-Diacylglycerol pyrophostatase (n-C16:0) | H2O + CDP-1,2-dihexadecanoylglycerol → CMP + 1,2-dihexadecanoyl-sn-glycerol 3-phosphate | cytosol | 3.6.1.26 | peg.801 | -
rxn09111: Phosphatidylglycerol synthase (n-C16:0) | Glycerol-3-phosphate + CDP-1,2-dihexadecanoylglycerol ⇌ CMP + Phosphatidylglycerophosphate dihexadecanoyl | cytosol | 2.7.8.5 | peg.404 | -
rxn09104: phosphatidylglycerol phosphate phosphatase (n-C16:0) | H2O + Phosphatidylglycerophosphate dihexadecanoyl → Phosphate + H+ + Phosphatidylglycerol dihexadecanoyl | cytosol | 3.1.3.27 | peg.670 | -
rxn01646: N-Ribosylnicotinamide:orthophosphate ribosyltransferase | Phosphate + N-Ribosylnicotinamide ⇌ Nicotinamide + Ribose 1-phosphate | cytosol | 2.4.2.1 | peg.1099 | -
rxn01647: Nicotinate D-ribonucleoside:orthophosphate ribosyltransferase | Phosphate + Nicotinate D-ribonucleoside ⇌ Niacin + Ribose 1-phosphate | cytosol | 2.4.2.1 | peg.1099 | -
rxn09685: deoxyuridine transport in via proton symport | H+ [extracellular] + Deoxyuridine [extracellular] ⇌ H+ [cytosol] + Deoxyuridine [cytosol] | several | - | peg.1101 | -
rxn03446: O-Phospho-4-hydroxy-L-threonine phospho-lyase (adding water) | H2O + 4-(Phosphonooxy)-threonine → Phosphate + H+ + 4-Hydroxy-L-threonine | cytosol | 4.2.3.1 | peg.89 | -
rxn02275: 4-Guanidinobutanamide amidohydrolase | H2O + 4-Guanidinobutanamide → NH3 + 4-Guanidinobutanoate | cytosol | 3.5.1.4 | peg.278 | -
rxn05566: D-galactose transport in via proton symport | H+ [extracellular] + Galactose [extracellular] ⇌ H+ [cytosol] + Galactose [cytosol] | several | - | peg.1096 | -
rxn05307: SERt2 | L-Serine [extracellular] + H+ [extracellular] ⇌ L-Serine [cytosol] + H+ [cytosol] | several | 2.A.42.-.- | peg.120 | -
rxn09206: Phosphatidylserine syntase (n-C14:0) | L-Serine + CDP-1,2-ditetradecanoylglycerol → CMP + H+ + phosphatidylserine ditetradecanoyl | cytosol | 2.7.8.8 | peg.351 | -
rxn10230: anteisopentadecanoyl-CDPdiacylglycerol-serine O-phosphatidyltransferase | L-Serine + CDP-1,2-dianteisopentadecanoylglycerol → CMP + H+ + Dianteisopentadecanoylphosphatidylserine | cytosol | 2.7.8.8 | peg.351 | -
rxn09207: Phosphatidylserine syntase (n-C14:1) | L-Serine + CDP-1,2-ditetradec-7-enoylglycerol → CMP + H+ + phosphatidylserine ditetradec-7-enoyl | cytosol | 2.7.8.8 | peg.351 | -
rxn10228: isotetradecanoyl-CDPdiacylglycerol-serine O-phosphatidyltransferase | L-Serine + CDP-1,2-diisotetradecanoylglycerol → CMP + H+ + Diisotetradecanoylphosphatidylserine | cytosol | 2.7.8.8 | peg.351 | -
rxn09211: Phosphatidylserine syntase (n-C18:1) | L-Serine + CDP-1,2-dioctadec-11-enoylglycerol → CMP + H+ + phosphatidylserine dioctadec-11-enoyl | cytosol | 2.7.8.8 | peg.351 | -
rxn09209: Phosphatidylserine syntase (n-C16:1) | L-Serine + CDP-1,2-dihexadec-9-enoylglycerol → CMP + H+ + phosphatidylserine dihexadec-9-enoyl | cytosol | 2.7.8.8 | peg.351 | -
rxn10231: isohexadecanoyl-CDPdiacylglycerol-serine O-phosphatidyltransferase | L-Serine + CDP-1,2-diisohexadecanoylglycerol → CMP + H+ + Diisohexadecanoylphosphatidylserine | cytosol | 2.7.8.8 | peg.351 | -
rxn10229: isopentadecanoyl-CDPdiacylglycerol-serine O-phosphatidyltransferase | L-Serine + CDP-1,2-diisopentadecanoylglycerol → CMP + H+ + Diisopentadecanoylphosphatidylserine | cytosol | 2.7.8.8 | peg.351 | -
rxn09205: Phosphatidylserine syntase (n-C12:0) | L-Serine + CDP-1,2-didodecanoylglycerol → CMP + H+ + phosphatidylserine didodecanoyl | cytosol | 2.7.8.8 | peg.351 | -
rxn00242: Guanosine-3',5'-bis(diphosphate) 3'-pyrophosphohydrolase | H2O + Guanosine 3',5'-bis(diphosphate) → PPi + GDP | cytosol | 3.1.7.2 | peg.708 | -
rxn09687: deoxyinosine transport in via proton symport | H+ [extracellular] + Deoxyinosine [extracellular] ⇌ H+ [cytosol] + Deoxyinosine [cytosol] | several | - | peg.1101 | -
rxn05316: INSt2r | H+ [extracellular] + Inosine [extracellular] ⇌ H+ [cytosol] + Inosine [cytosol] | several | - | peg.1101 | -
rxn01843: 2-phenylacetamide amidohydrolase | H2O + H+ + 2-Phenylacetamide ⇌ NH3 + PACT | cytosol | 3.5.1.4 | peg.278 | -
rxn10113: cytochrome oxidase bo3 (ubiquinol-8: 2.5 protons) | 0.5 O2 [cytosol] + 2.5 H+ [cytosol] + Ubiquinol-8 [cytosol] → H2O [cytosol] + 2.5 H+ [extracellular] + Ubiquinone-8 [cytosol] | several | - | peg.1455 and peg.1456 | -
rxn05460: 3-Oxooctodecanoyl-ACP:malonyl-[acyl-carrier-protein] C-acyltransferase (decarboxylating) | H+ + hexadecanoyl-acp + Malonyl-acyl-carrierprotein- → CO2 + ACP + 3-Oxooctodecanoyl-ACP | cytosol | 2.3.1.0 | peg.187 and peg.501 | -
rxn05461: 3-Hydroxyoctodecanoyl-ACP:NADP+ oxidoreductase | NADPH + H+ + 3-Oxooctodecanoyl-ACP ⇌ NADP + 3-Hydroxyoctodecanoyl-ACP | cytosol | 1.1.1.0 | (peg.406) or (peg.504) | -
rxn05462: trans-Octodec-2-enoyl-ACP hydro-lyase | 3-Hydroxyoctodecanoyl-ACP ⇌ H2O + trans-Octodec-2-enoyl-ACP | cytosol | 4.2.1.0 | peg.1286 | -
rxn05464: trans-Octodec-2-enoyl-ACP:NAD+ oxidoreductase (A-specific) | NADH + H+ + trans-Octodec-2-enoyl-ACP → NAD + Octodecanoyl-ACP | cytosol | 1.3.1.0 | peg.180 | -
rxn05555: iron (II) transport via ABC system | H2O [cytosol] + ATP [cytosol] + Fe2+ [extracellular] → ADP [cytosol] + Phosphate [cytosol] + H+ [cytosol] + Fe2+ [cytosol] | several | - | peg.623 | -
rxn05535: Dipeptide transport via ABC system (gly-met) | H2O [cytosol] + ATP [cytosol] + Gly-Met [extracellular] → ADP [cytosol] + Phosphate [cytosol] + H+ [cytosol] + Gly-Met [cytosol] | several | 3.6.3.23, 3.A.1.5.- | peg.1496 and peg.1497 and peg.282 and peg.283 and peg.284 and peg.285 | -
rxn12851: Gly-Try ABC transporters | H2O [cytosol] + ATP [cytosol] + Gly-Tyr [extracellular] → ADP [cytosol] + Phosphate [cytosol] + Gly-Tyr [cytosol] | several | 3.A.1.5.- | peg.1496 and peg.1497 and peg.282 and peg.283 and peg.284 and peg.285 | -
rxn05295: mRNA synthesis | 0.7706 ATP + 0.9496 GTP + 0.5853 CTP + 0.6331 UTP ⇌ 2.9386 PPi + mRNA | cytosol | - | (peg.1070 and peg.11 and peg.1116 and peg.1209 and peg.1337 and peg.1403 and peg.579 and peg.603 and peg.81) or (peg.1070 and peg.1116 and peg.1209 and peg.1250 and peg.1337 and peg.1403 and peg.579 and peg.603 and peg.81) | -
rxn00295: UDP-N-acetyl-D-glucosamine 4-epimerase | UDP-N-acetylglucosamine ⇌ UDP-N-acetyl-D-galactosamine | cytosol | 5.1.3.7 | peg.1015 | -
rxn10258: isohexadecanoyl-Diacylglycerol kinase | ATP + 1,2-Diisohexadecanoyl-sn-glycerol ⇌ ADP + 1,2-diisohexadecanoyl-sn-glycerol 3-phosphate | cytosol | 2.7.1.107 | peg.636 | -
rxn10225: isohexadecanoyl-phosphatidate cytidylyltransferase | CTP + 1,2-diisohexadecanoyl-sn-glycerol 3-phosphate ⇌ PPi + CDP-1,2-diisohexadecanoylglycerol | cytosol | 2.7.7.41 | peg.200 | -
rxn10264: isohexadecanoyl-CDPdiacylglycerol:sn-glycerol-3-phosphate 3-phosphatidyltransferase | Glycerol-3-phosphate + CDP-1,2-diisohexadecanoylglycerol ⇌ CMP + Diisohexadecanoylphosphatidylglycerophosphate | cytosol | 2.7.8.5 | peg.404 | -
rxn10270: isohexadecanoyl-Phosphatidylglycerophosphate phosphohydrolase | H2O + Diisohexadecanoylphosphatidylglycerophosphate → Phosphate + H+ + Diisohexadecanoylphosphatidylglycerol | cytosol | 3.1.3.27 | peg.670 | -
rxn05317: DADNt2 | H+ [extracellular] + Deoxyadenosine [extracellular] ⇌ H+ [cytosol] + Deoxyadenosine [cytosol] | several | - | peg.1101 | -
rxn10122: NADH dehydrogenase (ubiquinone-8 & 3.5 protons) | NADH [cytosol] + 4.5 H+ [cytosol] + Ubiquinone-8 [cytosol] ⇌ NAD [cytosol] + 3.5 H+ [extracellular] + Ubiquinol-8 [cytosol] | several | 1.6.5.3 | peg.1177 and peg.1178 and peg.1179 and peg.1180 and peg.1181 and peg.1182 and peg.1183 and peg.1184 and peg.1185 and peg.1186 and peg.1187 and peg.1188 and peg.1189 and peg.1190 | -
rxn05198: Cytidine ion-coupled transport | H+ [extracellular] + Cytidine [extracellular] ⇌ H+ [cytosol] + Cytidine [cytosol] | several | - | peg.1101 | -
rxn09688: deoxyguanosine transport in via proton symport | H+ [extracellular] + Deoxyguanosine [extracellular] ⇌ H+ [cytosol] + Deoxyguanosine [cytosol] | several | - | peg.1101 | -
rxn05543: Dipeptide transport via ABC system (ala-his) | H2O [cytosol] + ATP [cytosol] + Ala-His [extracellular] → ADP [cytosol] + Phosphate [cytosol] + H+ [cytosol] + Ala-His [cytosol] | several | 3.6.3.23, 3.A.1.5.- | peg.1496 and peg.1497 and peg.282 and peg.283 and peg.284 and peg.285 | -
rxn05493: 2-oxoglutarate transport in via proton symport | 2-Oxoglutarate [extracellular] + H+ [extracellular] ⇌ 2-Oxoglutarate [cytosol] + H+ [cytosol] | several | 2.A.1.6.- | (peg.130) or (peg.331) | -
rxn10314: anteisopentadecanoyl-lipoteichoic acid synthesis (n=24), linked, N-acetylglucosamine substituted | 24 UDP-N-acetylglucosamine + Anteisopentadecanoyllipoteichoic acid (n=24), linked, unsubstituted ⇌ 24 UDP + Anteisopentadecanoyllipoteichoic acid (n=24), linked, N-acetyl-D-glucosamine | cytosol | 2.7.8.- | peg.1484 | -
rxn05534: Dipeptide transport via ABC system (gly-glu) | H2O [cytosol] + ATP [cytosol] + gly-glu-L [extracellular] → ADP [cytosol] + Phosphate [cytosol] + H+ [cytosol] + gly-glu-L [cytosol] | several | - | peg.1496 and peg.1497 and peg.282 and peg.283 and peg.284 and peg.285 | -
rxn08294: diacylglycerol kinase (n-C12:0) | ATP + 1,2-Diacyl-sn-glycerol didodecanoyl ⇌ ADP + 1,2-didodecanoyl-sn-glycerol 3-phosphate | cytosol | 2.7.1.107 | peg.636 | -
rxn08306: CDP-diacylglycerol synthetase (n-C12:0) | CTP + 1,2-didodecanoyl-sn-glycerol 3-phosphate ⇌ PPi + CDP-1,2-didodecanoylglycerol | cytosol | 2.7.7.41 | peg.200 | -
rxn08199: CDP-Diacylglycerol pyrophostatase (n-C12:0) | H2O + CDP-1,2-didodecanoylglycerol → CMP + 1,2-didodecanoyl-sn-glycerol 3-phosphate | cytosol | 3.6.1.26 | peg.801 | -
rxn09108: Phosphatidylglycerol synthase (n-C12:0) | Glycerol-3-phosphate + CDP-1,2-didodecanoylglycerol ⇌ CMP + Phosphatidylglycerophosphate didodecanoyl | cytosol | 2.7.8.5 | peg.404 | -
rxn09101: phosphatidylglycerol phosphate phosphatase (n-C14:0) | H2O + Phosphatidylglycerophosphate didodecanoyl → Phosphate + H+ + Phosphatidylglycerol didodecanoyl | cytosol | 3.1.3.27 | peg.670 | -
rxn05484: acetoacetate transport via proton symport | H+ [extracellular] + Acetoacetate [extracellular] ⇌ H+ [cytosol] + Acetoacetate [cytosol] | several | - | peg.631 | -
rxn12849: Gly-Leu ABC transporters | H2O [cytosol] + ATP [cytosol] + Gly-Leu [extracellular] → ADP [cytosol] + Phosphate [cytosol] + Gly-Leu [cytosol] | several | 3.A.1.5.- | peg.1496 and peg.1497 and peg.282 and peg.283 and peg.284 and peg.285 | -
rxn10060: NAD kinase (dTTP) | NAD + TTP ⇌ NADP + dTDP | cytosol | 2.7.1.23 | peg.1429 | -
rxn09225: rhamnosyltransferase I (LPS core biosynthesis) | dTDP-rhamnose + kdo-phospho-heptosyl-phospho-heptosyl-heptosyl-kdo2-lipidA ⇌ dTDP + inner core oligosaccharide lipid A | cytosol | - | INITIAL GAP FILLING | -